One subsystem of MegaModel for ASV00125 from 3 GCFs (ModelSEED/ProjectNotebooks), a genome-scale metabolic model of an organism or community that the file does not name: 4 reactions and 5 genes.
The model file names no subsystems; reactions are grouped by the subsystem or pathway that their identifiers have in BiGG, VMH, KEGG or MetaCyc, so a group may be only a fragment of its pathway.

1. Alanyl Aminopeptidase (Cys-Gly), EC 3.4.11.1, 3.4.11.2, 3.4.11.23, 3.4.13.-, 3.4.13.18
   L-cysteinylglycine + H2O -> L-cysteine + Glycine  (cytosol)
   Genes: HMPREF1032_RS02905 or HMPREF1032_RS04015

2. Cysteine Desulfhydrase, EC 4.4.1.1
   L-cysteine + H2O -> Hydrogen sulfide + Ammonium + Pyruvate  (cytosol)
   Genes: HMPREF1032_RS16085

3. cysteine synthase, EC 2.5.1.47
   O-Acetyl-L-serine + Hydrogen sulfide -> Acetate + L-cysteine + H+  (cytosol)
   Genes: HMPREF1032_RS06120 or HMPREF1032_RS12230

4. 3, 5-Bisphosphate Nucleotidase, EC 3.1.3.7, 3.1.3.97
   H2O + adenosine 3,5-bismonophosphate(4-) -> AMP + phosphate  (cytosol)

Genes: HMPREF1032_RS02905, HMPREF1032_RS04015, HMPREF1032_RS16085, HMPREF1032_RS06120, HMPREF1032_RS12230

Subsystem: Cysteine Metabolism